Path2Models BMID000000142341: D-Glutamine and D-glutamate metabolism
Organism: Escherichia coli OR:K5:H- (strain ABU 83972)
7 reactions and 20 genes.
The model assigns no subsystems; reactions are grouped by the KEGG pathway of their KEGG reaction, so a group may be only a fragment of its pathway. Arrows are two-way because the pipeline did not curate directions.

1. L-Glutamine amidohydrolase (MNXR32746_i), EC 1.4.1.13, 1.4.7.1, 3.5.1.2, 3.5.1.38, 4.3.3.6, 6.3.5.4, 6.3.5.5
   H2O + L-glutamine zwitterion <=> NH4(+) + L-glutamate  (intracellular)
   Genes: ECABU_c05700 or ECABU_c17510 or ECABU_c43740 or MetaCyc_GI9N_557_MONOMER or MetaCyc_GI9N_32_MONOMER or MetaCyc_GI9N_33_MONOMER or MetaCyc_GI9N_699_MONOMER or MetaCyc_GI9N_1714_MONOMER or MetaCyc_GI9N_3527_MONOMER or MetaCyc_GI9N_3528_MONOMER

2. L-Glutamate:NADP+ oxidoreductase (deaminating) (MNXR33333_i), EC 1.4.1.13, 1.4.1.2, 1.4.1.3, 1.4.1.4
   H2O + NADP(+) + L-glutamate <=> H(+) + NH4(+) + 2-oxoglutarate + NADPH  (intracellular)
   Genes: ECABU_c20180 or ECABU_c36270 or ECABU_c36280 or MetaCyc_GI9N_1970_MONOMER or MetaCyc_GI9N_3527_MONOMER or MetaCyc_GI9N_3528_MONOMER

3. L-glutamate:NAD+ oxidoreductase (deaminating) (MNXR32818_i), EC 1.4.1.2, 1.4.1.3, 1.4.1.4
   H2O + NAD(+) + L-glutamate <=> H(+) + NADH(2-) + NH4(+) + 2-oxoglutarate  (intracellular)
   Genes: ECABU_c20180 or ECABU_c36270 or ECABU_c36280

4. D-Glutamine amidohydrolase (MNXR6613_i), EC 3.5.1.2, 3.5.1.35, 3.5.1.38
   NH4(+) + D-glutamate <=> D-glutamine + H2O  (intracellular)
   Genes: ECABU_c05700 or ECABU_c17510

5. glutamate racemase (MNXR31606_i), EC 5.1.1.3
   L-glutamate <=> D-glutamate  (intracellular)
   Genes: ECABU_c44820 or MetaCyc_GI9N_4365_MONOMER

6. UDP-N-acetylmuramoyl-L-alanine:D-glutamate ligase(ADP-forming) (MNXR5205_i), EC 6.3.2.9
   H(+) + ADP + phosphate + UDP-N-acetylmuramoyl-L-alanyl-D-glutamate(4-) <=> UDP-N-acetylmuramoyl-L-alaninate(3-) + ATP + D-glutamate  (intracellular)
   Genes: ECABU_c00930 or MetaCyc_GI9N_88_MONOMER

7. UDP-N-acetylmuramate:L-alanine ligase (ADP-forming) (MNXR55986_i), EC 6.3.2.8
   H(+) + UDP-N-acetylmuramoyl-L-alaninate(3-) + ADP + phosphate <=> ATP + L-alanine zwitterion + UDP-N-acetyl-alpha-D-muramate  (intracellular)
   Genes: ECABU_c00960 or MetaCyc_GI9N_91_MONOMER